Terpenoid backbone biosynthesis in an organism or community that the file does not name
Subsystem of Ochrobactrum_SEED_model (davidarturolr/BCOM4102), a genome-scale metabolic model of an organism or community that the file does not name. It holds 4 reactions.
The model file names no subsystems; reactions are grouped by the subsystem or pathway that their identifiers have in BiGG, VMH, KEGG or MetaCyc, so a group may be only a fragment of its pathway.

1. Geranyl-diphosphate:isopentenyl-diphosphate geranyltrans-transferase, EC 2.5.1.10
   H+ + PPi + Farnesyldiphosphate → Geranyldiphosphate + Isopentenyldiphosphate  (cytosol_0)
   Genes: unknown gene

2. Undecaprenyl diphosphate synthase, EC 2.5.1.31
   8 Isopentenyldiphosphate + Farnesyldiphosphate → 8 H+ + Bactoprenyl diphosphate + 8 PPi  (cytosol_0)
   Genes: unknown gene

3. Dimethylallyl-diphosphate:isopentenyl-diphosphate, EC 2.5.1.1
   Geranyldiphosphate + H+ + PPi → DMAPP + Isopentenyldiphosphate  (cytosol_0)
   Genes: unknown gene

4. Isopentenyl-diphosphate delta3-delta2-isomerase, EC 5.3.3.2
   DMAPP → Isopentenyldiphosphate  (cytosol_0)
   Genes: unknown gene